A KEGG organism pathway
Organism: Phragmites australis (common reed) (Eukaryotes > Plants > Monocots > Grass family) (part 2 of 2)
Projected from a reference pathway through KEGG orthologs, so not all of it need apply to this organism.

Further reactions:
  L-Glutamate <=> 2-Oxoglutarate. L-Glutamate + NAD+ + H2O <=> 2-Oxoglutarate + Ammonia + NADH + H+ (R00243, EC 1.4.1.3). Catalysed by glutamate dehydrogenase (NAD(P)+): 133888618, 133913509, 133915265, 133924675.
  2-Oxoglutarate <=> Succinyl-CoA. 2-Oxoglutarate + CoA + NAD+ <=> Succinyl-CoA + CO2 + NADH + H+ (R08549, EC 1.2.1.105). Catalysed by 2-oxoglutarate dehydrogenase E1 component: 133888288, 133893466, 133924098; dihydrolipoyl dehydrogenase: 133885771, 133900788, 133900902, 133911446, 133911664, 133928489, 133928500; 2-oxoglutarate dehydrogenase E2 component (dihydrolipoamide succinyltransferase): 133888012, 133922089, 133924108.
  L-Glutamate <=> 4-Aminobutanoate. L-Glutamate <=> 4-Aminobutanoate + CO2 (R00261, EC 4.1.1.15). Catalysed by glutamate decarboxylase: 133888624, 133888828, 133896245, 133911988, 133913183, 133915569, 133916567, 133924306, 133924309.
  4-Aminobutanoate <=> Succinate semialdehyde. 4-Aminobutanoate + Pyruvate <=> Succinate semialdehyde + L-Alanine (R10178, EC 2.6.1.96). Catalysed by 4-aminobutyrate---pyruvate transaminase: 133888472, 133895483, 133924971.
  L-Glutamate <=> L-Glutamyl-tRNA(Glu). tRNA(Glu) + L-Glutamate + ATP <=> L-Glutamyl-tRNA(Glu) + Diphosphate + AMP (R05578, EC 6.1.1.17). Catalysed by glutamyl-tRNA synthetase: 133899290, 133907370, 133918246.
  L-Glutamyl-tRNA(Glu) <=> (S)-4-Amino-5-oxopentanoate. L-Glutamyl-tRNA(Glu) + NADPH + H+ <=> (S)-4-Amino-5-oxopentanoate + tRNA(Glu) + NADP+ (R04109, EC 1.2.1.70). Catalysed by glutamyl-tRNA reductase: 133904126, 133906994.
  (S)-4-Amino-5-oxopentanoate <=> 5-Aminolevulinate. 5-Aminolevulinate <=> (S)-4-Amino-5-oxopentanoate (R02272, EC 5.4.3.8). Catalysed by glutamate-1-semialdehyde 2,1-aminomutase: 133884591, 133929125.
  5-Aminolevulinate <=> Porphobilinogen. 2 5-Aminolevulinate <=> Porphobilinogen + 2 H2O (R00036, EC 4.2.1.24). Catalysed by porphobilinogen synthase: 133927344, 133931332.
  Porphobilinogen <=> Hydroxymethylbilane. 4 Porphobilinogen + H2O <=> Hydroxymethylbilane + 4 Ammonia (R00084, EC 2.5.1.61). Catalysed by hydroxymethylbilane synthase: 133918433, 133922607.
  Hydroxymethylbilane <=> Uroporphyrinogen III. Hydroxymethylbilane <=> Uroporphyrinogen III + H2O (R03165, EC 4.2.1.75). Catalysed by uroporphyrinogen-III synthase: 133916799.
  Uroporphyrinogen III <=> Precorrin 2. 2 S-Adenosyl-L-methionine + Uroporphyrinogen III <=> 2 S-Adenosyl-L-homocysteine + Precorrin 2 (R03194, EC 2.1.1.107). Catalysed by uroporphyrin-III C-methyltransferase: 133916370.
  Isocitrate <=> Glyoxylate. Isocitrate <=> Succinate + Glyoxylate (R00479, EC 4.1.3.1). Catalysed by isocitrate/methylisocitrate lyase: 133892081.
  Isocitrate <=> 2-Oxoglutarate. Isocitrate + NAD+ <=> 2-Oxoglutarate + CO2 + NADH + H+ (R00709, EC 1.1.1.41). Catalysed by isocitrate dehydrogenase (NAD+): 133888811, 133899485, 133910006, 133919213, 133921845, 133924425.
  3-Phospho-D-glycerate <=> 3-Phosphonooxypyruvate. 3-Phospho-D-glycerate + NAD+ <=> 3-Phosphonooxypyruvate + NADH + H+ (R01513, EC 1.1.1.95). Catalysed by D-3-phosphoglycerate dehydrogenase / 2-oxoglutarate reductase: 133888846, 133895438, 133898695, 133925122, 133927152.
  D-Glyceraldehyde 3-phosphate <=> 3-Phospho-D-glycerate. D-Glyceraldehyde 3-phosphate + NADP+ + H2O <=> 3-Phospho-D-glycerate + NADPH + H+ (R01058, EC 1.2.1.9). Catalysed by glyceraldehyde-3-phosphate dehydrogenase (NADP+): 133894980, 133898502.
  D-Fructose 6-phosphate <=> D-Fructose 1,6-bisphosphate. Diphosphate + D-Fructose 6-phosphate <=> Orthophosphate + D-Fructose 1,6-bisphosphate (R00764, EC 2.7.1.90). Catalysed by diphosphate-dependent phosphofructokinase: 133895491, 133899065, 133902241, 133919661, 133921379, 133926601, 133926735, 133930530.
  D-Ribose 5-phosphate <=> 5-Phospho-alpha-D-ribose 1-diphosphate. ATP + D-Ribose 5-phosphate <=> AMP + 5-Phospho-alpha-D-ribose 1-diphosphate (R01049, EC 2.7.6.1). Catalysed by ribose-phosphate pyrophosphokinase: 133883291, 133917164, 133922752.
  Delta1-Piperideine-2-carboxylate <=> L-Pipecolate. L-Pipecolate + NAD+ <=> Delta1-Piperideine-2-carboxylate + NADH + H+ (R02201, EC 1.5.1.1). Catalysed by 1-piperideine-2-carboxylate/1-pyrroline-2-carboxylate reductase [NAD(P)H]: 133903989.
  L-Pipecolate <=> (S)-2,3,4,5-Tetrahydropyridine-2-carboxylate. L-Pipecolate + Oxygen <=> (S)-2,3,4,5-Tetrahydropyridine-2-carboxylate + Hydrogen peroxide (R02204, EC 1.5.3.7). Catalysed by sarcosine oxidase / L-pipecolate oxidase: 133897899, 133901183.
  L-2-Aminoadipate 6-semialdehyde <=> L-2-Aminoadipate. L-2-Aminoadipate 6-semialdehyde + NAD+ + H2O <=> L-2-Aminoadipate + NADH + H+ (R03102, EC 1.2.1.31). Catalysed by aldehyde dehydrogenase family 7 member A1: 133901636.
  L-2-Aminoadipate 6-semialdehyde <=> L-2-Aminoadipate. L-2-Aminoadipate 6-semialdehyde + NADP+ + H2O <=> L-2-Aminoadipate + NADPH + H+ (R03103, EC 1.2.1.31). Catalysed by aldehyde dehydrogenase family 7 member A1: 133901636.
  L-Serine <=> O-Acetyl-L-serine. L-Serine + Acetyl-CoA <=> O-Acetyl-L-serine + CoA (R00586, EC 2.3.1.30). Catalysed by serine O-acetyltransferase: 133885692, 133908623, 133910929, 133911525, 133912888, 133916730, 133919547, 133929889.
  Hydrogen sulfide + O-Acetyl-L-serine <=> Acetate + L-Cysteine. O-Acetyl-L-serine + Hydrogen sulfide <=> L-Cysteine + Acetate (R00897, EC 2.5.1.47). Catalysed by cysteine synthase: 133905210, 133905876, 133908832, 133916641, 133922392, 133924209, 133926243, 133926905, 133930858; L-3-cyanoalanine synthase/ cysteine synthase: 133923895.
  L-Serine <=> 5,10-Methylenetetrahydromethanopterin. L-Serine + 5,6,7,8-Tetrahydromethanopterin <=> 5,10-Methylenetetrahydromethanopterin + Glycine + H2O (R09099, EC 2.1.2.1). Catalysed by glycine hydroxymethyltransferase: 133900084, 133906296, 133909279, 133913266, 133915489, 133925504.
  2-Phospho-D-glycerate <=> 3-Phospho-D-glycerate (R01518, EC 5.4.2.11, 5.4.2.12). Catalysed by 2,3-bisphosphoglycerate-dependent phosphoglycerate mutase: 133921215, 133930658; 2,3-bisphosphoglycerate-independent phosphoglycerate mutase: 133909006, 133912436, 133923138; 2,3-bisphosphoglycerate-dependent phosphoglycerate mutase: 133895279, 133898619.
  alpha-D-Glucose 6-phosphate <=> beta-D-Fructose 6-phosphate (R02740, EC 5.3.1.9). Catalysed by glucose-6-phosphate isomerase: 133896788, 133913440.
  Homogentisate <=> 4-Maleylacetoacetate. Homogentisate + Oxygen <=> 4-Maleylacetoacetate (R02519, EC 1.13.11.5). Catalysed by homogentisate 1,2-dioxygenase: 133926070.
  4-Maleylacetoacetate <=> 4-Fumarylacetoacetate (R03181, EC 5.2.1.2). Catalysed by maleylacetoacetate isomerase: 133904869, 133906391, 133919109, 133921942.
  3-Fumarylpyruvate <=> Fumarate + Pyruvate. 3-Fumarylpyruvate + H2O <=> Fumarate + Pyruvate (R01085, EC 3.7.1.5). Catalysed by acylpyruvate hydrolase: 133913713.
  Formate <=> CO2. Formate + NAD+ <=> H+ + CO2 + NADH (R00519, EC 1.17.1.9). Catalysed by formate dehydrogenase: 133930311.
  S-(Hydroxymethyl)glutathione <=> S-Formylglutathione. S-(Hydroxymethyl)glutathione + NAD+ <=> S-Formylglutathione + NADH + H+ (R06983, EC 1.1.1.284). Catalysed by S-(hydroxymethyl)glutathione dehydrogenase / alcohol dehydrogenase: 133891369, 133893549, 133911781, 133911782, 133914483, 133920082, 133920938.
  S-Formylglutathione <=> Formate. S-Formylglutathione + H2O <=> Formate + Glutathione (R00527, EC 3.1.2.12). Catalysed by S-formylglutathione hydrolase: 133909574.
  D-Gluconic acid <=> 6-Phospho-D-gluconate. ATP + D-Gluconic acid <=> ADP + 6-Phospho-D-gluconate (R01737, EC 2.7.1.12). Catalysed by gluconokinase: 133926116, 133930292.
  L-Aspartate 4-semialdehyde <=> (2S,4S)-4-Hydroxy-2,3,4,5-tetrahydrodipicolinate. L-Aspartate 4-semialdehyde + Pyruvate <=> (2S,4S)-4-Hydroxy-2,3,4,5-tetrahydrodipicolinate + H2O (R10147, EC 4.3.3.7). Catalysed by 4-hydroxy-tetrahydrodipicolinate synthase: 133908883.
  Xanthine <=> Urate. Xanthine + NAD+ + H2O <=> Urate + NADH + H+ (R02103, EC 1.17.1.4). Catalysed by xanthine dehydrogenase/oxidase: 133915900.
  Urate <=> 5-Hydroxyisourate. Urate + Oxygen + H2O <=> 5-Hydroxyisourate + Hydrogen peroxide (R02106, EC 1.7.3.3). Catalysed by urate oxidase: 133909234.
  Urea <=> HCO3- + Ammonia. Urea + 2 H2O <=> HCO3- + 2 Ammonia (R13420, EC 3.5.1.5). Catalysed by urease: 133900063.
  Ammonia <=> L-Glutamine. ATP + L-Glutamate + Ammonia <=> ADP + Orthophosphate + L-Glutamine (R00253, EC 6.3.1.2). Catalysed by glutamine synthetase: 133887845, 133911935, 133913155, 133914817, 133915597, 133916616, 133919740, 133921296, 133925158.
  (S)-Ureidoglycolate <=> Ammonia + CO2. (S)-Ureidoglycolate + H2O <=> Glyoxylate + 2 Ammonia + CO2 (R00469, EC 3.5.1.116). Catalysed by ureidoglycolate amidohydrolase: 133905227, 133906446.
  Allantoate <=> (S)-Ureidoglycine. Allantoate + H2O <=> (S)-Ureidoglycine + Ammonia + CO2 (R02423, EC 3.5.3.9). Catalysed by allantoate deiminase: 133883210, 133927182.
  (S)-Ureidoglycine <=> (S)-Ureidoglycolate. (S)-Ureidoglycine + H2O <=> (S)-Ureidoglycolate + Ammonia (R05554, EC 3.5.3.26). Catalysed by (S)-ureidoglycine aminohydrolase: 133892803.
  1,3,7-Trimethyluric acid <=> 3,6,8-Trimethylallantoin. 1,3,7-Trimethyluric acid + Oxygen + 2 H2O <=> 3,6,8-Trimethylallantoin + CO2 + Hydrogen peroxide (R07981, EC 1.7.3.3). Catalysed by urate oxidase: 133909234.
  Acrylic acid <=> Acrylamide. Acrylic acid + Ammonia <=> Acrylamide + H2O (R05551, EC 3.5.1.4). Catalysed by amidase: 133893289, 133907897, 133908886, 133923942.
  Sulfate <=> Adenylyl sulfate. ADP + Sulfate <=> Orthophosphate + Adenylyl sulfate (R00530, EC 2.7.7.5). Catalysed by sulfate adenylyltransferase (ADP) / adenylylsulfatase: 133924653.
  3'-Phosphoadenylyl sulfate <=> Adenylyl sulfate. 3'-Phosphoadenylyl sulfate + H2O <=> Adenylyl sulfate + Orthophosphate (R00508, EC 3.1.3.7). Catalysed by 3'(2'), 5'-bisphosphate nucleotidase: 133891024, 133920035; 3'(2'), 5'-bisphosphate nucleotidase / inositol polyphosphate 1-phosphatase: 133904845.
  Sulfite <=> Sulfate. Sulfite + Oxygen + H2O <=> Sulfate + Hydrogen peroxide (R00533, EC 1.8.3.1). Catalysed by sulfite oxidase: 133895554, 133899011, 133906219.
  Sulfite <=> Adenylyl sulfate. AMP + Sulfite + Glutathione disulfide <=> Adenylyl sulfate + 2 Glutathione (R05717, EC 1.8.4.9). Catalysed by adenylyl-sulfate reductase (glutathione): 133890698, 133892505.
  S-Sulfanylglutathione <=> Sulfite. S-Sulfanylglutathione + Oxygen + H2O <=> Glutathione + Sulfite (R08678, EC 1.13.11.18). Catalysed by sulfur dioxygenase: 133908434, 133908437, 133917469.
  Methanethiol <=> Hydrogen sulfide. Methanethiol + Oxygen + H2O <=> Hydrogen sulfide + Formaldehyde + Hydrogen peroxide (R01851, EC 1.8.3.4). Catalysed by methanethiol oxidase: 133909455, 133927245.
  Thiosulfate <=> Sulfite. Thiosulfate + Cyanide ion <=> Sulfite + Thiocyanate (R01931, EC 2.8.1.1). Catalysed by thiosulfate/3-mercaptopyruvate sulfurtransferase: 133904736, 133906232, 133918422, 133922619.
  D-Glucose 1-phosphate <=> UDP-glucose. UTP + D-Glucose 1-phosphate <=> Diphosphate + UDP-glucose (R00289, EC 2.7.7.64, 2.7.7.9). Catalysed by UTP--glucose-1-phosphate uridylyltransferase: 133897092, 133901273, 133922824; UDP-sugar pyrophosphorylase: 133927331, 133931365.
  UDP-glucose <=> UDP-glucuronate. UDP-glucose + H2O + 2 NAD+ <=> UDP-glucuronate + 2 NADH + 2 H+ (R00286, EC 1.1.1.22). Catalysed by UDPglucose 6-dehydrogenase: 133891007, 133896008, 133898935, 133911887, 133913352, 133914257, 133915409, 133916662.
  O-Phospho-L-serine <=> L-Serine. O-Phospho-L-serine + H2O <=> L-Serine + Orthophosphate (R00582, EC 3.1.3.3). Catalysed by phosphoserine phosphatase: 133886577, 133900706.
  Ethanol <=> Acetaldehyde. Ethanol + NADP+ <=> Acetaldehyde + NADPH + H+ (R00746, EC 1.1.1.2). Catalysed by alcohol dehydrogenase (NADP+): 133909146, 133924474, 133929004, 133929005, 133929070.
  Ethanol <=> Acetaldehyde. Ethanol + NAD+ <=> Acetaldehyde + NADH + H+ (R00754, EC 1.1.1.1). Catalysed by S-(hydroxymethyl)glutathione dehydrogenase / alcohol dehydrogenase: 133891369, 133893549, 133911781, 133911782, 133914483, 133920082, 133920938; alcohol dehydrogenase class-P: 133886260, 133886682, 133886684, 133900067, 133900068, 133907401, 133919388.
  D-Fructose 1-phosphate <=> Glycerone phosphate. D-Fructose 1-phosphate <=> Glycerone phosphate + D-Glyceraldehyde (R02568, EC 4.1.2.13). Catalysed by fructose-bisphosphate aldolase, class I: 133883260, 133887375, 133895426, 133900092, 133905530, 133906173, 133909414, 133926879, 133927009.
  alpha-D-Glucose <=> beta-D-Glucose (R01602, EC 5.1.3.3). Catalysed by aldose 1-epimerase: 133889315, 133903822, 133912794, 133914299, 133920504, 133924343, 133924344.
  beta-D-Glucose <=> beta-D-Glucose 6-phosphate. ATP + beta-D-Glucose <=> ADP + beta-D-Glucose 6-phosphate (R01600, EC 2.7.1.1). Catalysed by hexokinase: 133884691, 133885182, 133908708, 133909576, 133911294, 133920135, 133928573, 133928624, 133928787, 133929252.
  alpha-D-Glucose <=> alpha-D-Glucose 6-phosphate. ATP + alpha-D-Glucose <=> ADP + alpha-D-Glucose 6-phosphate (R01786, EC 2.7.1.1). Catalysed by hexokinase: 133884691, 133885182, 133908708, 133909576, 133911294, 133920135, 133928573, 133928624, 133928787, 133929252.
  D-Glucose 1-phosphate <=> alpha-D-Glucose 6-phosphate (R00959, EC 5.4.2.2). Catalysed by phosphoglucomutase: 133903022, 133913154, 133915596.
  Benzoyl phosphate <=> Benzoate. Benzoyl phosphate + H2O <=> Benzoate + Orthophosphate (R01421, EC 3.6.1.7). Catalysed by acylphosphatase: 133925847, 133930482, 133930483.
  D-Glucuronate <=> D-Glucuronate 1-phosphate. ATP + D-Glucuronate <=> ADP + D-Glucuronate 1-phosphate (R01476, EC 2.7.1.43). Catalysed by glucuronokinase: 133904377.
  D-Glucuronate 1-phosphate <=> UDP-glucuronate. UTP + D-Glucuronate 1-phosphate <=> Diphosphate + UDP-glucuronate (R01381, EC 2.7.7.64). Catalysed by UDP-sugar pyrophosphorylase: 133927331, 133931365.
  Pyridoxine <=> Pyridoxal. Pyridoxine + NADP+ <=> Pyridoxal + NADPH + H+ (R01708, EC 1.1.1.65). Catalysed by pyridoxine 4-dehydrogenase: 133907012.
  Pyridoxamine <=> Pyridoxal. Pyridoxamine + H2O + Oxygen <=> Pyridoxal + Ammonia + Hydrogen peroxide (R01710, EC 1.4.3.5). Catalysed by pyridoxamine 5'-phosphate oxidase: 133911403; pyridoxal 5'-phosphate synthase / NAD(P)H-hydrate epimerase: 133907466.
  Pyridoxine <=> Pyridoxal. Pyridoxine + Oxygen <=> Pyridoxal + Hydrogen peroxide (R01711, EC 1.4.3.5). Catalysed by pyridoxamine 5'-phosphate oxidase: 133911403; pyridoxal 5'-phosphate synthase / NAD(P)H-hydrate epimerase: 133907466.
  L-Homoserine <=> O-Phospho-L-homoserine. ATP + L-Homoserine <=> ADP + O-Phospho-L-homoserine (R01771, EC 2.7.1.39). Catalysed by homoserine kinase: 133920174, 133920835.
  O-Phospho-L-homoserine <=> L-Threonine. O-Phospho-L-homoserine + H2O <=> L-Threonine + Orthophosphate (R01466, EC 4.2.3.1). Catalysed by threonine synthase: 133884784, 133908534, 133918512, 133929347.
  L-Threonine <=> Glycine. L-Threonine <=> Glycine + Acetaldehyde (R00751, EC 4.1.2.48). Catalysed by threonine aldolase: 133888602, 133924584.
  L-Homoserine <=> L-Aspartate 4-semialdehyde. L-Homoserine + NAD+ <=> L-Aspartate 4-semialdehyde + NADH + H+ (R01773, EC 1.1.1.3). Catalysed by bifunctional aspartokinase / homoserine dehydrogenase 1: 133895353, 133897199, 133901620.
  L-Homoserine <=> L-Aspartate 4-semialdehyde. L-Homoserine + NADP+ <=> L-Aspartate 4-semialdehyde + NADPH + H+ (R01775, EC 1.1.1.3). Catalysed by bifunctional aspartokinase / homoserine dehydrogenase 1: 133895353, 133897199, 133901620.
  Pectin <=> Pectate. Pectin + n H2O <=> n Methanol + Pectate (R02362, EC 3.1.1.11). Catalysed by pectinesterase: 133885019, 133885227, 133886537, 133887096, 133889378, 133890376, 133891276, 133891525, 133891967, 133892404, 133893403, 133893941, 133894863, 133897063, 133898436, 133900449, 133903922, 133905447, 133907765, 133908906, 133909889, 133909994, 133911059, 133911070, 133914761, 133920272, 133923530, 133928753, 133929879.
  Pectate <=> Digalacturonate. Pectate + H2O <=> Digalacturonate + Pectate (R02360, EC 3.2.1.15). Catalysed by polygalacturonase: 133884287, 133887428, 133889561, 133899882, 133910194, 133910811, 133910813, 133910947, 133911282.
  Digalacturonate <=> D-Galacturonate. Digalacturonate + H2O <=> 2 D-Galacturonate (R07413, EC 3.2.1.67). Catalysed by galacturan 1,4-alpha-galacturonidase: 133883262, 133883589, 133888342, 133895075, 133898547, 133920668, 133925917.
  Pectate <=> 4-(4-Deoxy-alpha-D-gluc-4-enuronosyl)-D-galacturonate. Pectate <=> 4-(4-Deoxy-alpha-D-gluc-4-enuronosyl)-D-galacturonate + Pectate (R02361, EC 4.2.2.2). Catalysed by pectate lyase: 133883254, 133883335, 133883358, 133889704, 133891973, 133899811, 133903552, 133906959, 133907769, 133918614, 133922410, 133923882, 133925938, 133927851.
  (S)-Lactate <=> Pyruvate. (S)-Lactate + NAD+ <=> Pyruvate + NADH + H+ (R00703, EC 1.1.1.27). Catalysed by L-lactate dehydrogenase: 133917340, 133917341, 133920739, 133922868.
  6-Hydroxyhexanoic acid <=> Adipate semialdehyde. 6-Hydroxyhexanoic acid + NADP+ <=> Adipate semialdehyde + NADPH + H+ (R05231, EC 1.1.1.2). Catalysed by alcohol dehydrogenase (NADP+): 133909146, 133924474, 133929004, 133929005, 133929070.
  LL-2,6-Diaminoheptanedioate <=> meso-2,6-Diaminoheptanedioate (R02735, EC 5.1.1.7). Catalysed by diaminopimelate epimerase: 133904867, 133906491.
  meso-2,6-Diaminoheptanedioate <=> L-Lysine. meso-2,6-Diaminoheptanedioate <=> L-Lysine + CO2 (R00451, EC 4.1.1.20). Catalysed by diaminopimelate decarboxylase: 133922180.
  3-Hydroxy-3-(4-methylpent-3-en-1-yl)glutaryl-CoA <=> 7-Methyl-3-oxo-6-octenoyl-CoA. 3-Hydroxy-3-(4-methylpent-3-en-1-yl)glutaryl-CoA <=> 7-Methyl-3-oxo-6-octenoyl-CoA + Acetate (R08090, EC 4.1.3.4). Catalysed by hydroxymethylglutaryl-CoA lyase: 133900776, 133904668, 133906552, 133909783.
  (2E)-5-Methylhexa-2,4-dienoyl-CoA <=> 3-Hydroxy-5-methylhex-4-enoyl-CoA. (2E)-5-Methylhexa-2,4-dienoyl-CoA + H2O <=> 3-Hydroxy-5-methylhex-4-enoyl-CoA (R08093, EC 4.2.1.17). Catalysed by enoyl-CoA hydratase: 133912361, 133916238.
  O-Phospho-L-serine <=> 3-Phosphonooxypyruvate. O-Phospho-L-serine + 2-Oxoglutarate <=> 3-Phosphonooxypyruvate + L-Glutamate (R04173, EC 2.6.1.52). Catalysed by phosphoserine aminotransferase: 133911628, 133916890.
  2,3,4,5-Tetrahydrodipicolinate <=> (2S,4S)-4-Hydroxy-2,3,4,5-tetrahydrodipicolinate. 2,3,4,5-Tetrahydrodipicolinate + NAD+ + H2O <=> (2S,4S)-4-Hydroxy-2,3,4,5-tetrahydrodipicolinate + NADH + H+ (R04198, EC 1.17.1.8). Catalysed by 4-hydroxy-tetrahydrodipicolinate reductase: 133916529, 133922175.
  2,3,4,5-Tetrahydrodipicolinate <=> (2S,4S)-4-Hydroxy-2,3,4,5-tetrahydrodipicolinate. 2,3,4,5-Tetrahydrodipicolinate + NADP+ + H2O <=> (2S,4S)-4-Hydroxy-2,3,4,5-tetrahydrodipicolinate + NADPH + H+ (R04199, EC 1.17.1.8). Catalysed by 4-hydroxy-tetrahydrodipicolinate reductase: 133916529, 133922175.
  Chloroacetaldehyde <=> Chloroacetic acid. Chloroacetaldehyde + NAD+ + H2O <=> Chloroacetic acid + NADH + H+ (R05286, EC 1.2.1.3). Catalysed by aldehyde dehydrogenase (NAD+): 133886236, 133890706, 133900844, 133919421, 133920449, 133921316, 133923597, 133926658, 133930464.
  trans-3-Chloro-2-propene-1-ol <=> trans-3-Chloroallyl aldehyde. trans-3-Chloro-2-propene-1-ol + NAD+ <=> trans-3-Chloroallyl aldehyde + NADH + H+ (R05233, EC 1.1.1.1). Catalysed by S-(hydroxymethyl)glutathione dehydrogenase / alcohol dehydrogenase: 133891369, 133893549, 133911781, 133911782, 133914483, 133920082, 133920938.
  trans-3-Chloroallyl aldehyde <=> trans-3-Chloroacrylic acid. trans-3-Chloroallyl aldehyde + H2O <=> trans-3-Chloroacrylic acid + 2 H+ (R05237, EC 1.2.1.3). Catalysed by aldehyde dehydrogenase (NAD+): 133886236, 133890706, 133900844, 133919421, 133920449, 133921316, 133923597, 133926658, 133930464.
  cis-3-Chloro-2-propene-1-ol <=> cis-3-Chloroallyl aldehyde. cis-3-Chloro-2-propene-1-ol + NAD+ <=> cis-3-Chloroallyl aldehyde + NADH + H+ (R05234, EC 1.1.1.1). Catalysed by S-(hydroxymethyl)glutathione dehydrogenase / alcohol dehydrogenase: 133891369, 133893549, 133911781, 133911782, 133914483, 133920082, 133920938.
  cis-3-Chloroallyl aldehyde <=> cis-3-Chloroacrylic acid. cis-3-Chloroallyl aldehyde + H2O <=> cis-3-Chloroacrylic acid + 2 H+ (R05238, EC 1.2.1.3). Catalysed by aldehyde dehydrogenase (NAD+): 133886236, 133890706, 133900844, 133919421, 133920449, 133921316, 133923597, 133926658, 133930464.
  1-Hydroxymethylnaphthalene <=> 1-Naphthaldehyde. 1-Hydroxymethylnaphthalene + NAD+ <=> 1-Naphthaldehyde + NADH + H+ (R06917, EC 1.1.1.1). Catalysed by S-(hydroxymethyl)glutathione dehydrogenase / alcohol dehydrogenase: 133891369, 133893549, 133911781, 133911782, 133914483, 133920082, 133920938.
  (2-Naphthyl)methanol <=> 2-Naphthaldehyde. (2-Naphthyl)methanol + NAD+ <=> 2-Naphthaldehyde + NADH + H+ (R06927, EC 1.1.1.1). Catalysed by S-(hydroxymethyl)glutathione dehydrogenase / alcohol dehydrogenase: 133891369, 133893549, 133911781, 133911782, 133914483, 133920082, 133920938.
  2-Phenylacetamide <=> Phenylacetic acid. 2-Phenylacetamide + H2O <=> Phenylacetic acid + Ammonia (R02540, EC 3.5.1.4). Catalysed by amidase: 133893289, 133907897, 133908886, 133923942.
  Benzamide <=> Benzoate. Benzamide + H2O <=> Benzoate + Ammonia (R05590, EC 3.5.1.4). Catalysed by amidase: 133893289, 133907897, 133908886, 133923942.
  (R)-Lactate <=> Methylglyoxal. (R)-Lactate <=> Methylglyoxal + H2O (R09796, EC 4.2.1.130). Catalysed by D-lactate dehydratase: 133887011, 133888805, 133925219.

Other genes on the map:
  133884922: probable isoprenylcysteine alpha-carbonyl methylesterase ICME [K15889; EC 3.1.1.-]
  133916723: probable isoprenylcysteine alpha-carbonyl methylesterase ICMEL2 isoform X1 [K15889; EC 3.1.1.-]
  133927360: probable isoprenylcysteine alpha-carbonyl methylesterase ICMEL1 isoform X1 [K15889; EC 3.1.1.-]

The pathway described above: Microbial metabolism in diverse environments - Phragmites australis (common reed)
KEGG pathway paua01120

Modules complete in this genome:
  Pentose phosphate pathway (Pentose phosphate cycle) (M00004)
  Pentose phosphate pathway, oxidative phase, glucose-6P => ribulose-5P (M00006)
  Pentose phosphate pathway, non-oxidative phase, fructose-6P => ribose-5P (M00007)
  C4-dicarboxylic acid cycle, phosphoenolpyruvate carboxykinase type (M00170)
  C4-dicarboxylic acid cycle, NAD - malic enzyme type (M00171)
  C4-dicarboxylic acid cycle, NADP - malic enzyme type (M00172)
  Assimilatory nitrate reduction, nitrate => ammonia (M00531)
  CAM (Crassulacean acid metabolism), dark (M00168)
  CAM (Crassulacean acid metabolism), light (M00169)
